One subsystem of Path2Models BMID000000141393, a genome-scale metabolic model of Acidobacterium capsulatum (strain ATCC 51196 / DSM 11244 / JCM 7670): 29 reactions and 33 genes.
The model assigns no subsystems; reactions are grouped by the KEGG pathway of their KEGG reaction, so a group may be only a fragment of its pathway. Arrows are two-way because the pipeline did not curate directions.

reaction | equation | compartment | EC | gene rule | PMID
protoheme IX farnesyltransferase | H2O + heme b + Farnesyl diphosphate <-> diphosphate(3-) + ferroheme o | intracellular | 2.5.1.- | ACP_0953 or MetaCyc_GKF4_934_MONOMER | -
R07412 | ferroheme o <-> heme a | intracellular | - | ACP_1239 | -
L-glutamate:tRNA(Glu) ligase (AMP-forming) | ATP + L-glutamate + tRNA(Glu) <-> diphosphate(3-) + AMP + L-glutamyl-tRNA(Glu) | intracellular | 6.1.1.17, 6.1.1.24 | ACP_1615 or ACP_1815 or ACP_2908 or MetaCyc_GKF4_1582_MONOMER or MetaCyc_GKF4_2853_MONOMER | -
L-glutamate-semialdehyde: NADP+ oxidoreductase(L-glutamyl-tRNA(Glu)-forming) | H(+) + NADPH + L-glutamyl-tRNA(Glu) <-> (S)-4-amino-5-oxopentanoic acid zwitterion + NADP(+) + tRNA(Glu) | intracellular | 1.2.1.70 | ACP_0712 or MetaCyc_GKF4_697_MONOMER | -
(S)-4-Amino-5-oxopentanoate 4,5-aminomutase | 5-aminolevulinate <-> (S)-4-amino-5-oxopentanoic acid zwitterion | intracellular | 5.4.3.8 | ACP_2074 or MetaCyc_GKF4_2029_MONOMER | -
magnesium-protoporphyrin-IX 13-monomethyl ester,NADPH:oxygen oxidoreductase (hydroxylating) | H2O + NADP(+) + 131-hydroxy-magnesium-protoporphyrin IX 13-monomethyl ester <-> H(+) + dioxygen + NADPH + magnesium-protoporphyrin IX 13-monomethyl ester | intracellular | 1.14.13.81 | - | -
S-adenosyl-L-methionine:magnesium-protoporphyrin-IX O-methyltransferase | S-adenosyl-L-homocysteine + magnesium-protoporphyrin IX 13-monomethyl ester <-> S-adenosyl-L-methionine + Mg-protoporphyrin | intracellular | 2.1.1.11 | - | -
coproporphyrinogen-III:S-adenosyl-L-methionine oxidoreductase(decarboxylating) | 2 CO(2) + 2 5'-deoxyadenosine + protoporphyrinogen(2-) + 2 L-methionine zwitterion <-> 2 S-adenosyl-L-methionine + coproporphyrinogen III(4-) | intracellular | 1.3.99.22 | ACP_3491 or MetaCyc_GKF4_3437_MONOMER | -
S-adenosyl-L-methionine:uroporphyrin-III C-methyltransferase | H(+) + 2 S-adenosyl-L-homocysteine + dihydrosirohydrochlorin <-> 2 S-adenosyl-L-methionine + uroporphyrinogen III(8-) | intracellular | 2.1.1.107 | ACP_3338 | -
Uroporphyrinogen-III carboxy-lyase | 4 H(+) + uroporphyrinogen III(8-) <-> 4 CO(2) + coproporphyrinogen III(4-) | intracellular | 4.1.1.37 | ACP_2432 or MetaCyc_GKF4_2382_MONOMER | -
Uroporphyrinogen I carboxy-lyase | 4 H(+) + uroporphyrinogen I <-> 4 CO(2) + coproporphyrinogen I | intracellular | 4.1.1.37 | ACP_2432 or MetaCyc_GKF4_2382_MONOMER | -
Coproporphyrinogen:oxygen oxidoreductase(decarboxylating) | 2 H(+) + dioxygen + coproporphyrinogen III(4-) <-> 2 CO(2) + 2 H2O + protoporphyrinogen(2-) | intracellular | 1.3.3.3 | ACP_3491 | -
protoporphyrinogen-IX:oxygen oxidoreductase | 3 hydrogen peroxide + Protoporphyrin <-> protoporphyrinogen(2-) + 3 dioxygen | intracellular | 1.3.3.4 | ACP_2434 or ACP_2693 or MetaCyc_GKF4_2384_MONOMER or MetaCyc_GKF4_2642_MONOMER | -
magnesium-protoporphyrin-IX 13-monomethyl ester,NADPH:oxygen oxidoreductase (hydroxylating) | 2 H2O + NADP(+) + 131-oxo-magnesium-protoporphyrin IX 13-monomethyl ester <-> H(+) + dioxygen + NADPH + 131-hydroxy-magnesium-protoporphyrin IX 13-monomethyl ester | intracellular | 1.14.13.81 | - | -
magnesium-protoporphyrin-IX 13-monomethyl ester,NADPH:oxygen oxidoreductase (hydroxylating) | 2 H2O + NADP(+) + divinyl protochlorophyllide a <-> H(+) + dioxygen + NADPH + 131-oxo-magnesium-protoporphyrin IX 13-monomethyl ester | intracellular | 1.14.13.81 | - | -
protoporphyrinogen IX:menaquinone oxidoreductase | Protoporphyrin + 3 Menaquinol <-> protoporphyrinogen(2-) + 3 Menaquinone | intracellular | 1.3.5.3 | ACP_2434 or ACP_2693 | -
Hydroxymethylbilane hydro-lyase(cyclizing) | H2O + uroporphyrinogen III(8-) <-> preuroporphyrinogen(8-) | intracellular | 4.2.1.75 | ACP_0710 | -
porphobilinogen:(4-[2-carboxyethyl]-3-[carboxymethyl]pyrrol-2-yl)methyltransferase (hydrolysing) | H2O + 4 porphobilinogen(1-) <-> 4 NH4(+) + preuroporphyrinogen(8-) | intracellular | 2.5.1.61, 4.2.1.24, 4.3.1.8 | ACP_0711 | -
Magnesium-protoporphyrin IX chelatase | H2O + ATP + Mg(2+) + Protoporphyrin <-> 3 H(+) + ADP + phosphate + Mg-protoporphyrin | intracellular | 6.6.1.1 | ACP_1714 or MetaCyc_GKF4_1679_MONOMER or MetaCyc_GKF4_1940_MONOMER | -
Chlorophyllide-a:NADP+ 7,8-oxidoreductase | H(+) + NADPH + monovinyl protochlorophyllide a <-> NADP(+) + chlorophyllide a | intracellular | 1.3.1.33 | - | -
ATP-dependent ferredoxin:protochlorophyllide-a 7,8-oxidoreductase | reduced ferredoxin + 2 ATP + chlorophyllide a <-> oxidized ferredoxin + 2 ADP + 2 phosphate + monovinyl protochlorophyllide a | intracellular | 1.3.7.7 | - | -
chlorophyllide-a:NADP+ oxidoreductase | H(+) + NADPH + divinyl protochlorophyllide a <-> NADP(+) + monovinyl protochlorophyllide a | intracellular | 1.3.1.33, 1.3.1.75 | - | -
protoheme ferro-lyase (protoporphyrin-forming) | 2 H(+) + heme b <-> Fe(2+) + Protoporphyrin | intracellular | 4.99.1.1 | ACP_2433 or MetaCyc_GKF4_2383_MONOMER | -
S-Adenosyl-L-methionine:uroporphyrin-III C-methyltransferase | H(+) + 2 H(+) + siroheme <-> Fe(2+) + sirohydrochlorin | intracellular | 4.99.1.4 | ACP_3018 | -
S-Adenosyl-L-methionine:uroporphyrin-III C-methyltransferase | H(+) + NADH(2-) + sirohydrochlorin <-> NAD(+) + dihydrosirohydrochlorin | intracellular | 1.3.1.76, 2.1.1.107 | ACP_3018 | -
5-aminolevulinate hydro-lyase (adding 5-aminolevulinate and cyclizing; porphobilinogen-forming) | H(+) + 2 H2O + porphobilinogen(1-) <-> 2 5-aminolevulinate | intracellular | 4.2.1.24 | ACP_2188 or MetaCyc_GKF4_2143_MONOMER | -
ATP:cob(I)yrinic acid-a,c-diamide Cobeta-adenosyltransferase | H(+) + ATP + Cob(I)yrinate a,c diamide <-> adenosylcob(III)yrinate a,c-diamide + triphosphate(4-) | intracellular | 2.5.1.17 | ACP_2267 | -
ATP:cobinamide Cobeta-adenosyltransferase | H(+) + cob(I)inamide + ATP <-> triphosphate(4-) + adenosylcobinamide | intracellular | 2.5.1.17 | ACP_2267 or MetaCyc_GKF4_2220_MONOMER | -
ATP:cob(I)alamin Co-beta-adenosyltransferase | H(+) + ATP + cob(I)alamin <-> triphosphate(4-) + adenosylcobalamin | intracellular | 2.5.1.17 | MetaCyc_GKF4_2220_MONOMER | -

Genes: ACP_3491, MetaCyc_GKF4_3437_MONOMER, ACP_0953, MetaCyc_GKF4_934_MONOMER, ACP_2433, MetaCyc_GKF4_2383_MONOMER, ACP_1714, MetaCyc_GKF4_1679_MONOMER, MetaCyc_GKF4_1940_MONOMER, ACP_2434, ACP_2693, MetaCyc_GKF4_2384_MONOMER, MetaCyc_GKF4_2642_MONOMER, ACP_2432, MetaCyc_GKF4_2382_MONOMER, ACP_0710, ACP_3338, ACP_0711, ACP_2188, MetaCyc_GKF4_2143_MONOMER, ACP_2074, MetaCyc_GKF4_2029_MONOMER, ACP_0712, MetaCyc_GKF4_697_MONOMER, ACP_1615, ACP_1815, ACP_2908, MetaCyc_GKF4_1582_MONOMER, MetaCyc_GKF4_2853_MONOMER, ACP_3018, ACP_2267, MetaCyc_GKF4_2220_MONOMER, ACP_1239

Subsystem: Porphyrin and chlorophyll metabolism